D-Arginine and D-ornithine metabolism in Catenulispora acidiphila (strain DSM 44928 / NRRL B-24433 / NBRC 102108 / JCM 14897)
Subsystem of Path2Models BMID000000141740, a genome-scale metabolic model of Catenulispora acidiphila (strain DSM 44928 / NRRL B-24433 / NBRC 102108 / JCM 14897). It holds 3 reactions.
The model assigns no subsystems; reactions are grouped by the KEGG pathway of their KEGG reaction, so a group may be only a fragment of its pathway. Arrows are two-way because the pipeline did not curate directions.

reaction | equation | compartment | EC | gene rule | PMID
MNXR7280_i: D-threo-2,4-diaminopentanoate:NADP+ oxidoreductase(deaminating) | H(+) + NH4(+) + 2-amino-4-oxopentanoic acid zwitterion + NADPH <=> (2R,4S)-2,4-diazaniumylpentanoate + H2O + NADP(+) | intracellular | 1.2.1.12, 1.4.1.12 | - | -
MNXR6775_i: D-Ornithine 4,5-aminomutase | D-ornithinium(1+) <=> (2R,4S)-2,4-diazaniumylpentanoate | intracellular | 5.4.3.5 | - | -
MNXR6486_i: ornithine racemase | L-ornithinium(1+) <=> D-ornithinium(1+) | intracellular | 5.1.1.10, 5.1.1.12, 5.1.1.9 | - | -